One subsystem of Generated by homology with MetaCyc database (JunGeng/Microbiota-D3), a genome-scale metabolic model of Mitsuokella multacida DSM 20544: 4 reactions and 5 genes.

1. serine hydroxymethyltransferase;5,10-methylenetetrahydrofolate:glycine hydroxymethyltransferase, EC 2.1.2.1
   L-serine + H4PteGlun <-> glycine + (-)CH2H4folate + H2O  (system)
   Genes: MITSMUL_RS04465 or glyA
   Rhea 15484; KEGG R00945

2. glycerate 2-kinase, EC 2.7.1.165
   ATP + (R)-glycerate -> 2-phospho-D-glycerate + ADP + H+  (system)
   Genes: MITSMUL_RS03990
   Rhea 27378; KEGG R08572

3. enolase;phosphoglycerate enolase;phosphopyruvate hydratase, EC 4.2.1.11
   2-phospho-D-glycerate <-> phosphoenolpyruvate + H2O  (system)
   Genes: eno
   Rhea 10167; KEGG R00658

4. malate dehydrogenase;malate dehydrogenase (NAD-linked);malate dehydrogenase (NAD), EC 1.1.1.37
   (S)-malate + NAD+ <-> NADH + oxaloacetate + H+  (system)
   Genes: MITSMUL_RS08905
   Rhea 21435; KEGG R00342

Subsystem: formaldehyde assimilation I (serine pathway)